Vitamins and Cofactor Biosynthesis in an organism or community that the file does not name
Subsystem of SRR9222196.asm1 (Gibbons-Lab/2021_microbiome_course_data), a genome-scale metabolic model of an organism or community that the file does not name. It holds 6 reactions and 4 genes.
The model file names no subsystems; reactions are grouped by the subsystem or pathway that their identifiers have in BiGG, VMH, KEGG or MetaCyc, so a group may be only a fragment of its pathway.

reaction | equation | compartment | EC | gene rule | PMID
ADCPS1: Adenosylcobinamide-phosphate synthase | Adenosyl-cobyric acid + 1-Aminopropan-2-ol + ATP => Adenosyl cobinamide + ADP + H+ + Phosphate | cytosol | 6.3.1.10 | k141_38_64 or k141_38_65 | -
ADCPS2: Adenosylcobinamide-phosphate synthase | Adenosyl-cobyric acid + D-1-Aminopropan-2-ol O-phosphate + ATP => Adenosyl cobinamide phosphate + ADP + H+ + Phosphate | cytosol | 6.3.1.10 | k141_38_64 or k141_38_65 | -
HMPK2: Hydroxymethylpyrimidine kinase (CTP) | 4-Amino-5-hydroxymethyl-2-methylpyrimidine + CTP => 4-Amino-2-methyl-5-phosphomethylpyrimidine + CDP + H+ | cytosol | - | k141_47_338 | -
HMPK3: Hydroxymethylpyrimidine kinase (UTP) | 4-Amino-5-hydroxymethyl-2-methylpyrimidine + UTP => 4-Amino-2-methyl-5-phosphomethylpyrimidine + H+ + UDP | cytosol | - | k141_47_338 | -
HMPK4: Hydroxymethylpyrimidine kinase (GTP) | 4-Amino-5-hydroxymethyl-2-methylpyrimidine + GTP => 4-Amino-2-methyl-5-phosphomethylpyrimidine + GDP + H+ | cytosol | - | k141_47_338 | -
PPNCL: Phosphopantothenate-cysteine ligase | D-4'-Phosphopantothenate + CTP + L-Cysteine => N-((R)-4-Phosphopantothenoyl)-L-cysteine + CDP + H+ + Phosphate | cytosol | 6.3.2.5 | k141_47_425 | -